One subsystem of GCF_020709235.1 (pascalaldo/bigg_models_data), a genome-scale metabolic model of an organism or community that the file does not name: 78 reactions and 72 genes.
The model file names no subsystems; reactions are grouped by the subsystem or pathway that their identifiers have in BiGG, VMH, KEGG or MetaCyc, so a group may be only a fragment of its pathway.

1. 4-amino-4-deoxychorismate synthase, EC 2.6.1.85
   Chorismate + L-Glutamine -> 4-amino-4-deoxychorismate + L-Glutamate  (cytosol)
   Genes: CLOINNGCF_020709235_11690

2. 4-aminobenzoate synthase, EC 4.1.3.38
   4-amino-4-deoxychorismate -> 4-Aminobenzoate + H+ + Pyruvate  (cytosol)
   Genes: CLOINNGCF_020709235_04855

3. 1-deoxy-D-xylulose 5-phosphate synthase, EC 2.2.1.7
   Glyceraldehyde 3-phosphate + H+ + Pyruvate -> CO2 + 1-deoxy-D-xylulose 5-phosphate  (cytosol)
   Genes: CLOINNGCF_020709235_00325

4. 1-deoxy-D-xylulose reductoisomerase, EC 1.1.1.267
   1-deoxy-D-xylulose 5-phosphate + H+ + NADPH -> 2-C-methyl-D-erythritol 4-phosphate + NADP+  (cytosol)
   Genes: CLOINNGCF_020709235_00785

5. 2-C-methyl-D-erythritol 4-phosphate cytidylyltransferase, EC 2.7.7.60
   2-C-methyl-D-erythritol 4-phosphate + CTP + H+ -> 4-(cytidine 5'-diphospho)-2-C-methyl-D-erythritol + Diphosphate  (cytosol)
   Genes: CLOINNGCF_020709235_11185

6. 4-(cytidine 5'-diphospho)-2-C-methyl-D-erythritol kinase, EC 2.7.1.148
   4-(cytidine 5'-diphospho)-2-C-methyl-D-erythritol + ATP -> 2-phospho-4-(cytidine 5'-diphospho)-2-C-methyl-D-erythritol + ADP + H+  (cytosol)
   Genes: CLOINNGCF_020709235_03390

7. 2-C-methyl-D-erythritol 2,4-cyclodiphosphate synthase, EC 4.6.1.12
   2-phospho-4-(cytidine 5'-diphospho)-2-C-methyl-D-erythritol -> 2-C-methyl-D-erythritol 2,4-cyclodiphosphate + CMP  (cytosol)
   Genes: CLOINNGCF_020709235_10165

8. 2C-methyl-D-erythritol 2,4 cyclodiphosphate dehydratase
   2-C-methyl-D-erythritol 2,4-cyclodiphosphate + NADH -> 1-hydroxy-2-methyl-2-(E)-butenyl 4-diphosphate + H2O + NAD+  (cytosol)
   Genes: CLOINNGCF_020709235_00125

9. 1-hydroxy-2-methyl-2-(E)-butenyl 4-diphosphate reductase (dmpp), EC 1.17.1.2
   1-hydroxy-2-methyl-2-(E)-butenyl 4-diphosphate + H+ + NADH -> Dimethylallyl diphosphate + H2O + NAD+  (cytosol)
   Genes: CLOINNGCF_020709235_00105 or CLOINNGCF_020709235_00705

10. Dimethylallyltranstransferase, EC 2.5.1.1
   Dimethylallyl diphosphate + Isopentenyl diphosphate -> Geranyl diphosphate + Diphosphate  (cytosol)
   Genes: CLOINNGCF_020709235_00330

11. Geranyltranstransferase, EC 2.5.1.10
   Geranyl diphosphate + Isopentenyl diphosphate -> Farnesyl diphosphate + Diphosphate  (cytosol)
   Genes: CLOINNGCF_020709235_00330

12. Octaprenyl pyrophosphate synthase, EC 2.5.1.90
   Farnesyl diphosphate + 5 Isopentenyl diphosphate -> All-trans-Octaprenyl diphosphate + 5 Diphosphate  (cytosol)

13. 1,4-dihydroxy-2-naphthoate octaprenyltransferase
   1,4-Dihydroxy-2-naphthoate + All-trans-Octaprenyl diphosphate -> 2-Demethylmenaquinone 8 + CO2 + H+ + Diphosphate  (cytosol)

14. Undecaprenyl diphosphate synthase, EC 2.5.1.31
   Farnesyl diphosphate + 8 Isopentenyl diphosphate + H+ -> 8 Diphosphate + Undecaprenyl diphosphate  (cytosol)
   Genes: CLOINNGCF_020709235_00795

15. Isopentenyl-diphosphate D-isomerase, EC 5.3.3.2
   Isopentenyl diphosphate <-> Dimethylallyl diphosphate  (cytosol)
   Genes: CLOINNGCF_020709235_00100

16. 1-hydroxy-2-methyl-2-(E)-butenyl 4-diphosphate reductase (ipdp), EC 1.17.1.2
   1-hydroxy-2-methyl-2-(E)-butenyl 4-diphosphate + H+ + NADH -> H2O + Isopentenyl diphosphate + NAD+  (cytosol)
   Genes: CLOINNGCF_020709235_00105 or CLOINNGCF_020709235_00705

17. Thiazole phosphate synthesis
   ATP + L-Cysteine + 1-deoxy-D-xylulose 5-phosphate + L-Tyrosine -> 4-Hydroxy-benzyl alcohol + 4-Methyl-5-(2-phosphoethyl)-thiazole + L-Alanine + AMP + CO2 + H2O + H+ + Diphosphate  (cytosol)
   Genes: CLOINNGCF_020709235_00960 or CLOINNGCF_020709235_02915 or CLOINNGCF_020709235_06845 or CLOINNGCF_020709235_14680

18. Thiamine-phosphate diphosphorylase, EC 2.5.1.3
   2-Methyl-4-amino-5-hydroxymethylpyrimidine diphosphate + 4-Methyl-5-(2-phosphoethyl)-thiazole + H+ -> Diphosphate + Thiamin monophosphate  (cytosol)
   Genes: CLOINNGCF_020709235_03190

19. Thiamine-phosphate kinase, EC 2.7.4.16
   ATP + Thiamin monophosphate -> ADP + Thiamine diphosphate  (cytosol)

20. Acidphosphatase, EC 3.1.3.2
   2 H2O + Thiamine diphosphate -> H+ + 2 Phosphate + Thiamin  (cytosol)
   Genes: CLOINNGCF_020709235_10575

21. Dihydrofolate synthase, EC 6.3.2.12, 6.3.2.17
   ATP + Dihydropteroate + L-Glutamate -> ADP + 7,8-Dihydrofolate + H+ + Phosphate  (cytosol)
   Genes: CLOINNGCF_020709235_18420

22. Dihydrofolate reductase, EC 1.5.1.3
   7,8-Dihydrofolate + H+ + NADPH <-> NADP+ + 5,6,7,8-Tetrahydrofolate  (cytosol)
   Genes: CLOINNGCF_020709235_00600 or CLOINNGCF_020709235_07175 or CLOINNGCF_020709235_12070

23. Glutamyl-tRNA synthetase, EC 6.1.1.17, 6.1.1.24
   ATP + L-Glutamate + TRNA (Glu) -> AMP + L-Glutamyl-tRNA(Glu) + Diphosphate  (cytosol)
   Genes: CLOINNGCF_020709235_12800

24. Glutamyl-tRNA reductase, EC 1.2.1.70
   L-Glutamyl-tRNA(Glu) + H+ + NADPH -> L-Glutamate 1-semialdehyde + NADP+ + TRNA (Glu)  (cytosol)
   Genes: CLOINNGCF_020709235_01270

25. Glutamate-1-semialdehyde aminotransferase, EC 5.4.3.8
   L-Glutamate 1-semialdehyde <-> 5-Amino-4-oxopentanoate  (cytosol)
   Genes: CLOINNGCF_020709235_01250

26. Porphobilinogen synthase, EC 4.2.1.24
   2 5-Amino-4-oxopentanoate -> 2 H2O + H+ + Porphobilinogen  (cytosol)
   Genes: CLOINNGCF_020709235_01255

27. O-Phospho-4-hydroxy-L-threonine:2-oxoglutarate aminotransferase, EC 2.6.1.52
   L-Glutamate + 2-Oxo-3-hydroxy-4-phosphobutanoate <-> 2-Oxoglutarate + O-Phospho-4-hydroxy-L-threonine  (cytosol)
   Genes: CLOINNGCF_020709235_02035

28. 4-Hydroxy-L-threonine synthase, EC 4.2.3.1
   H2O + O-Phospho-4-hydroxy-L-threonine -> 4-Hydroxy-L-threonine + Phosphate  (cytosol)
   Genes: CLOINNGCF_020709235_14105

29. 4-Hydroxy-L-threonine kinase, EC 2.7.1
   4-Hydroxy-L-threonine + ATP -> ADP + H+ + O-Phospho-4-hydroxy-L-threonine  (cytosol)

30. Pyridoxal 5-phosphate synthase, EC 4.3.3.6
   Glyceraldehyde 3-phosphate + L-Glutamine + D-Ribulose 5-phosphate <-> L-Glutamate + 3 H2O + H+ + Phosphate + Pyridoxal 5'-phosphate  (cytosol)

31. Pyridoxal 5-phosphate phosphatase, EC 3.1.3.74
   H2O + Pyridoxal 5'-phosphate -> Phosphate + Pyridoxal  (cytosol)
   Genes: CLOINNGCF_020709235_11130 or CLOINNGCF_020709235_13900 or CLOINNGCF_020709235_14325

32. Pyridoxal kinase, EC 2.7.1.35
   ATP + Pyridoxal -> ADP + H+ + Pyridoxal 5'-phosphate  (cytosol)

33. S-adenosylmethione:2-demthylmenaquinole methyltransferase (menaquinone 8), EC 2.1.1.163
   2-Demethylmenaquinol 8 + S-Adenosyl-L-methionine -> S-Adenosyl-L-homocysteine + H+ + Menaquinol 8  (cytosol)
   Genes: CLOINNGCF_020709235_14700

34. L-aspartate oxidase, EC 1.5.99
   L-Aspartate + Fumarate -> H+ + Iminoaspartate + Succinate  (cytosol)
   Genes: CLOINNGCF_020709235_15185

35. Quinolinate synthase, EC 2.5.1.72
   Dihydroxyacetone phosphate + Iminoaspartate -> 2 H2O + Phosphate + Quinolinate  (cytosol)
   Genes: CLOINNGCF_020709235_15180

36. Nicotinate-nucleotide diphosphorylase (carboxylating), EC 2.4.2.19
   2 H+ + 5-Phospho-alpha-D-ribose 1-diphosphate + Quinolinate -> CO2 + Nicotinate D-ribonucleotide + Diphosphate  (cytosol)
   Genes: CLOINNGCF_020709235_15190

37. Erythrose 4-phosphate dehydrogenase, EC 1.2.1.72
   D-Erythrose 4-phosphate + H2O + NAD+ <-> 4-Phospho-D-erythronate + 2 H+ + NADH  (cytosol)

38. Erythronate 4-phosphate (4per) dehydrogenase, EC 1.1.1.290
   4-Phospho-D-erythronate + NAD+ <-> H+ + NADH + 2-Oxo-3-hydroxy-4-phosphobutanoate  (cytosol)
   Genes: CLOINNGCF_020709235_09950

39. GDP diphosphokinase, EC 2.7.6.5
   ATP + GDP -> AMP + H+ + Guanosine 3',5'-bis(diphosphate)  (cytosol)
   Genes: CLOINNGCF_020709235_05055

40. Guanosine-3',5'-bis(diphosphate) 3'-diphosphatase, EC 3.1.7.2
   H2O + Guanosine 3',5'-bis(diphosphate) -> GDP + Diphosphate  (cytosol)
   Genes: CLOINNGCF_020709235_05055

41. GTP cyclohydrolase I, EC 3.5.4.16
   GTP + H2O -> 2-Amino-4-hydroxy-6-(erythro-1,2,3-trihydroxypropyl)dihydropteridine triphosphate + Formate + H+  (cytosol)

42. Dihydroneopterin triphosphate pyrophosphatase, EC 3.6.1.67
   2-Amino-4-hydroxy-6-(erythro-1,2,3-trihydroxypropyl)dihydropteridine triphosphate + H2O -> Dihydroneopterin monophosphate + H+ + Diphosphate  (cytosol)
   Genes: CLOINNGCF_020709235_06675 or CLOINNGCF_020709235_18475

43. Dihydroneopterin monophosphate dephosphorylase, EC 3.6.1.-
   Dihydroneopterin monophosphate + H2O -> Dihydroneopterin + Phosphate  (cytosol)
   Genes: CLOINNGCF_020709235_06675 or CLOINNGCF_020709235_18475

44. GTP diphosphokinase, EC 2.7.6.5
   ATP + GTP -> AMP + Guanosine 3'-diphosphate 5'-triphosphate + H+  (cytosol)
   Genes: CLOINNGCF_020709235_00365 or CLOINNGCF_020709235_05055

45. Guanosine-5'-triphosphate,3'-diphosphate diphosphatase, EC 3.6.1.11, 3.6.1.40
   Guanosine 3'-diphosphate 5'-triphosphate + H2O -> H+ + Phosphate + Guanosine 3',5'-bis(diphosphate)  (cytosol)

46. Hydroxyethylthiazole kinase, EC 2.7.1.50
   4-Methyl-5-(2-hydroxyethyl)-thiazole + ATP -> 4-Methyl-5-(2-phosphoethyl)-thiazole + ADP + H+  (cytosol)
   Genes: CLOINNGCF_020709235_03185 or CLOINNGCF_020709235_06845

47. Hydroxymethylpyrimidine kinase (ATP), EC 2.7.1.49
   4-Amino-5-hydroxymethyl-2-methylpyrimidine + ATP -> 4-Amino-2-methyl-5-phosphomethylpyrimidine + ADP + H+  (cytosol)
   Genes: CLOINNGCF_020709235_16020

48. Phosphomethylpyrimidine kinase, EC 2.7.4.7
   4-Amino-2-methyl-5-phosphomethylpyrimidine + ATP -> 2-Methyl-4-amino-5-hydroxymethylpyrimidine diphosphate + ADP  (cytosol)
   Genes: CLOINNGCF_020709235_01750 or CLOINNGCF_020709235_16020

49. 2-Methyl-4-amino-5-hydroxymethylpyrimidine diphosphatase
   2-Methyl-4-amino-5-hydroxymethylpyrimidine diphosphate + H2O -> 4-Amino-2-methyl-5-phosphomethylpyrimidine + H+ + Phosphate  (cytosol)
   Genes: CLOINNGCF_020709235_11130 or CLOINNGCF_020709235_12515

50. Isochorismate synthase, EC 5.4.4.2
   Chorismate <-> Isochorismate  (cytosol)

51. Isochorismatase, EC 3.3.2.1
   H2O + Isochorismate -> 2,3-Dihydro-2,3-dihydroxybenzoate + Pyruvate  (cytosol)
   Genes: CLOINNGCF_020709235_07455 or CLOINNGCF_020709235_07975 or CLOINNGCF_020709235_12600

52. 2,3-dihydro-2,3-dihydroxybenzoate dehydrogenase, EC 1.3.1.28
   2,3-Dihydro-2,3-dihydroxybenzoate + NAD+ <-> 2,3-Dihydroxybenzoate + H+ + NADH  (cytosol)
   Genes: CLOINNGCF_020709235_13620

53. L threonine kinase, EC 2.7.1.177
   ATP + L-Threonine -> ADP + H+ + L-Threonine O-3-phosphate  (cytosol)
   Genes: CLOINNGCF_020709235_08190 or CLOINNGCF_020709235_08310

54. 3-methyl-2-oxobutanoate hydroxymethyltransferase, EC 2.1.2.11
   3-Methyl-2-oxobutanoate + H2O + 5,10-Methylenetetrahydrofolate -> 2-Dehydropantoate + 5,6,7,8-Tetrahydrofolate  (cytosol)

55. 2-dehydropantoate 2-reductase, EC 1.1.1.169
   2-Dehydropantoate + H+ + NADPH -> NADP+ + (R)-Pantoate  (cytosol)
   Genes: CLOINNGCF_020709235_04670 or CLOINNGCF_020709235_18760

56. NAD diphosphatase, EC 3.6.1.22, 3.6.1.9
   H2O + NAD+ -> AMP + 2 H+ + NMN  (cytosol)
   Genes: CLOINNGCF_020709235_18025

57. Nicotinamide-nucleotide adenylyltransferase, EC 2.7.7.1, 2.7.7.18
   ATP + H+ + NMN -> NAD+ + Diphosphate  (cytosol)
   Genes: CLOINNGCF_020709235_01115

58. NAD kinase, EC 2.7.1.23
   ATP + NAD+ -> ADP + H+ + NADP+  (cytosol)
   Genes: CLOINNGCF_020709235_02890

59. NAD synthase (nh3), EC 6.3.1.5, 6.3.5.1
   ATP + Deamino-NAD+ + Ammonium -> AMP + H+ + NAD+ + Diphosphate  (cytosol)
   Genes: CLOINNGCF_020709235_05505

60. Naphthoate synthase, EC 4.1.3.36
   O-Succinylbenzoyl-CoA -> CoA + 1,4-Dihydroxy-2-naphthoate  (cytosol)
   Genes: CLOINNGCF_020709235_17585

61. Pantothenate kinase, EC 2.7.1.33
   ATP + (R)-Pantothenate -> D-4'-Phosphopantothenate + ADP + H+  (cytosol)
   Genes: CLOINNGCF_020709235_10235 or CLOINNGCF_020709235_13710

62. Phosphopantothenate-cysteine ligase, EC 6.3.2.5
   D-4'-Phosphopantothenate + CTP + L-Cysteine -> N-((R)-4-Phosphopantothenoyl)-L-cysteine + CMP + H+ + Diphosphate  (cytosol)
   Genes: CLOINNGCF_020709235_13705

63. Phosphopantothenoylcysteine decarboxylase, EC 4.1.1.36
   N-((R)-4-Phosphopantothenoyl)-L-cysteine + H+ -> CO2 + Pantetheine 4'-phosphate  (cytosol)
   Genes: CLOINNGCF_020709235_13705

64. Pantetheine-phosphate adenylyltransferase, EC 2.7.7.3
   ATP + H+ + Pantetheine 4'-phosphate -> Dephospho-CoA + Diphosphate  (cytosol)
   Genes: CLOINNGCF_020709235_01365

65. Dephospho-CoA kinase, EC 2.7.1.24
   ATP + Dephospho-CoA -> ADP + CoA + H+  (cytosol)
   Genes: CLOINNGCF_020709235_07280

66. Riboflavin kinase, EC 2.7.1.26
   ATP + Riboflavin C17H20N4O6 -> ADP + FMN C17H19N4O9P + H+  (cytosol)
   Genes: CLOINNGCF_020709235_00370

67. FMN adenylyltransferase, EC 2.7.7.2
   ATP + FMN C17H19N4O9P + H+ -> FAD + Diphosphate  (cytosol)
   Genes: CLOINNGCF_020709235_00370

68. FMN reductase, EC 1.5.1.-, 1.5.1.38, 1.5.1.39
   FMN C17H19N4O9P + H+ + NADPH -> Reduced FMN + NADP+  (cytosol)
   Genes: CLOINNGCF_020709235_13055 or CLOINNGCF_020709235_17080

69. Ribosylnicotinamide kinase, EC 2.7.1.22
   ATP + N Ribosylnicotinamide -> ADP + H+ + NMN  (cytosol)

70. Uroporphyrinogen-III synthase, EC 4.2.1.75
   Hydroxymethylbilane -> H2O + Uroporphyrinogen III  (cytosol)
   Genes: CLOINNGCF_020709235_01260

71. Uroporphyrinogen methyltransferase, EC 2.1.1.107
   2 S-Adenosyl-L-methionine + Uroporphyrinogen III -> 2 S-Adenosyl-L-homocysteine + Dihydrosirohydrochlorin + H+  (cytosol)
   Genes: CLOINNGCF_020709235_01245 or CLOINNGCF_020709235_01260

72. Sirohydrochlorin dehydrogenase (NAD), EC 1.3.1.76
   Dihydrosirohydrochlorin + NAD+ -> H+ + NADH + Sirohydrochlorin  (cytosol)
   Genes: CLOINNGCF_020709235_01245

73. Sirohydrochlorin ferrochelatase, EC 4.99.1.4
   Fe2+ + Sirohydrochlorin -> 3 H+ + Siroheme  (cytosol)
   Genes: CLOINNGCF_020709235_01245

74. Uroporphyrinogen decarboxylase (uroporphyrinogen III), EC 4.1.1.37
   4 H+ + Uroporphyrinogen III -> 4 CO2 + Coproporphyrinogen III  (cytosol)
   Genes: CLOINNGCF_020709235_18230

75. Coproporphyrinogen oxidase (O2 required), EC 1.3.3.3
   Coproporphyrinogen III + 2 H+ + O2 -> 2 CO2 + 2 H2O + Protoporphyrinogen IX  (cytosol)
   Genes: CLOINNGCF_020709235_00720

76. Protoporphyrinogen oxidase (aerobic), EC 1.3.3.4
   1.5 O2 + Protoporphyrinogen IX -> 3 H2O + Protoporphyrin  (cytosol)
   Genes: CLOINNGCF_020709235_08740 or CLOINNGCF_020709235_13040

77. Ferrochelatase, EC 4.99.1.1
   Fe2+ + Protoporphyrin -> 2 H+ + Protoheme  (cytosol)

78. Protoporphyrinogen oxidase (anaerobic), EC 1.3.3.4
   3 Fumarate + Protoporphyrinogen IX -> Protoporphyrin + 3 Succinate  (cytosol)
   Genes: CLOINNGCF_020709235_13040

Genes: CLOINNGCF_020709235_11130, CLOINNGCF_020709235_12515, CLOINNGCF_020709235_14105, CLOINNGCF_020709235_04855, CLOINNGCF_020709235_11690, CLOINNGCF_020709235_14700, CLOINNGCF_020709235_15185, CLOINNGCF_020709235_03390, CLOINNGCF_020709235_00720, CLOINNGCF_020709235_13620, CLOINNGCF_020709235_00600, CLOINNGCF_020709235_07175, CLOINNGCF_020709235_12070, CLOINNGCF_020709235_18420, CLOINNGCF_020709235_00330, CLOINNGCF_020709235_00105, CLOINNGCF_020709235_00705, CLOINNGCF_020709235_06675, CLOINNGCF_020709235_18475, CLOINNGCF_020709235_07280, CLOINNGCF_020709235_04670, CLOINNGCF_020709235_18760, CLOINNGCF_020709235_00785, CLOINNGCF_020709235_00325, CLOINNGCF_020709235_00370, CLOINNGCF_020709235_13055, CLOINNGCF_020709235_17080, CLOINNGCF_020709235_01250, CLOINNGCF_020709235_05055, CLOINNGCF_020709235_01270, CLOINNGCF_020709235_12800, CLOINNGCF_020709235_00365, CLOINNGCF_020709235_03185, CLOINNGCF_020709235_06845, CLOINNGCF_020709235_16020, CLOINNGCF_020709235_07455, CLOINNGCF_020709235_07975, CLOINNGCF_020709235_12600, CLOINNGCF_020709235_00100, CLOINNGCF_020709235_08190, CLOINNGCF_020709235_08310, CLOINNGCF_020709235_00125, CLOINNGCF_020709235_10165, CLOINNGCF_020709235_11185, CLOINNGCF_020709235_18025, CLOINNGCF_020709235_02890, CLOINNGCF_020709235_05505, CLOINNGCF_020709235_01115, CLOINNGCF_020709235_15190, CLOINNGCF_020709235_17585, CLOINNGCF_020709235_02035, CLOINNGCF_020709235_09950, CLOINNGCF_020709235_01750, CLOINNGCF_020709235_10235, CLOINNGCF_020709235_13710, CLOINNGCF_020709235_01255, CLOINNGCF_020709235_13705, CLOINNGCF_020709235_08740, CLOINNGCF_020709235_13040, CLOINNGCF_020709235_01365, CLOINNGCF_020709235_13900, CLOINNGCF_020709235_14325, CLOINNGCF_020709235_15180, CLOINNGCF_020709235_01245, CLOINNGCF_020709235_10575, CLOINNGCF_020709235_00960, CLOINNGCF_020709235_02915, CLOINNGCF_020709235_14680, CLOINNGCF_020709235_03190, CLOINNGCF_020709235_00795, CLOINNGCF_020709235_01260, CLOINNGCF_020709235_18230

Subsystem: Cofactor and Prosthetic Group Biosynthesis